Pathway: Aminoacyl-tRNA biosynthesis - Corynebacterium pseudotuberculosis Cp162
KEGG pathway cou00970
Organism: Corynebacterium pseudotuberculosis Cp162 (Prokaryotes > Bacteria > Actinomycetota > Corynebacterium)
Projected from a reference pathway through KEGG orthologs, so not all of it need apply to this organism.
Class: Genetic Information Processing > Translation

Reactions:
L-Tyrosine => L-Tyrosyl-tRNA(Tyr). ATP + L-Tyrosine + tRNA(Tyr) <=> AMP + Diphosphate + L-Tyrosyl-tRNA(Tyr) (R02918, EC 6.1.1.1). Catalysed by tyrosyl-tRNA synthetase: CP162_06290.
L-Alanine => L-Alanyl-tRNA. ATP + L-Alanine + tRNA(Ala) <=> AMP + Diphosphate + L-Alanyl-tRNA (R03038, EC 6.1.1.7). Catalysed by alanyl-tRNA synthetase: alaS (CP162_05340).
L-Arginine => L-Arginyl-tRNA(Arg). ATP + L-Arginine + tRNA(Arg) <=> AMP + Diphosphate + L-Arginyl-tRNA(Arg) (R03646, EC 6.1.1.19). Catalysed by arginyl-tRNA synthetase: CP162_06935.
L-Asparaginyl-tRNA(Asn) => L-Aspartyl-tRNA(Asn). L-Asparaginyl-tRNA(Asn) + L-Glutamate + Orthophosphate + ADP <=> L-Aspartyl-tRNA(Asn) + L-Glutamine + ATP + H2O (R04212, EC 6.3.5.6). Catalysed by aspartyl-tRNA(Asn)/glutamyl-tRNA(Gln) amidotransferase subunit A: gatA (CP162_06730); aspartyl-tRNA(Asn)/glutamyl-tRNA(Gln) amidotransferase subunit B: gatB (CP162_06690); aspartyl-tRNA(Asn)/glutamyl-tRNA(Gln) amidotransferase subunit C: gatC (CP162_06735).
L-Cysteine => L-Cysteinyl-tRNA(Cys). ATP + L-Cysteine + tRNA(Cys) <=> AMP + Diphosphate + L-Cysteinyl-tRNA(Cys) (R03650, EC 6.1.1.16). Catalysed by cysteinyl-tRNA synthetase: CP162_09110.
Glutaminyl-tRNA => L-Glutamyl-tRNA(Gln). Glutaminyl-tRNA + L-Glutamate + Orthophosphate + ADP <=> L-Glutamyl-tRNA(Gln) + L-Glutamine + ATP + H2O (R03905, EC 6.3.5.7). Catalysed by aspartyl-tRNA(Asn)/glutamyl-tRNA(Gln) amidotransferase subunit A: gatA; aspartyl-tRNA(Asn)/glutamyl-tRNA(Gln) amidotransferase subunit B: gatB; aspartyl-tRNA(Asn)/glutamyl-tRNA(Gln) amidotransferase subunit C: gatC.
Glycine => Glycyl-tRNA(Gly). ATP + Glycine + tRNA(Gly) <=> AMP + Diphosphate + Glycyl-tRNA(Gly) (R03654, EC 6.1.1.14). Catalysed by glycyl-tRNA synthetase: CP162_07760.
L-Histidine => L-Histidyl-tRNA(His). ATP + L-Histidine + tRNA(His) <=> AMP + Diphosphate + L-Histidyl-tRNA(His) (R03655, EC 6.1.1.21). Catalysed by histidyl-tRNA synthetase: CP162_05270.
L-Isoleucine => L-Isoleucyl-tRNA(Ile). ATP + L-Isoleucine + tRNA(Ile) <=> AMP + Diphosphate + L-Isoleucyl-tRNA(Ile) (R03656, EC 6.1.1.5). Catalysed by isoleucyl-tRNA synthetase: CP162_04140.
L-Leucine => L-Leucyl-tRNA. ATP + L-Leucine + tRNA(Leu) <=> AMP + Diphosphate + L-Leucyl-tRNA (R03657, EC 6.1.1.4). Catalysed by leucyl-tRNA synthetase: CP162_10570.
L-Lysine => L-Lysyl-tRNA. ATP + L-Lysine + tRNA(Lys) <=> AMP + Diphosphate + L-Lysyl-tRNA (R03658, EC 6.1.1.6). Catalysed by lysyl-tRNA synthetase, class II: lysS (CP162_09210), lysX (CP162_09945).
L-Methionine => L-Methionyl-tRNA. ATP + L-Methionine + tRNA(Met) <=> AMP + Diphosphate + L-Methionyl-tRNA (R03659, EC 6.1.1.10). Catalysed by methionyl-tRNA synthetase: CP162_03470.
L-Methionyl-tRNA + 10-Formyltetrahydrofolate <=> Tetrahydrofolate + N-Formylmethionyl-tRNA (R03940, EC 2.1.2.9). Catalysed by methionyl-tRNA formyltransferase: CP162_05485.
L-Phenylalanine => L-Phenylalanyl-tRNA(Phe). ATP + L-Phenylalanine + tRNA(Phe) <=> AMP + Diphosphate + L-Phenylalanyl-tRNA(Phe) (R03660, EC 6.1.1.20). Catalysed by phenylalanyl-tRNA synthetase alpha chain: pheS (CP162_06345); phenylalanyl-tRNA synthetase beta chain: CP162_06340.
L-Proline => L-Prolyl-tRNA(Pro). ATP + L-Proline + tRNA(Pro) <=> AMP + Diphosphate + L-Prolyl-tRNA(Pro) (R03661, EC 6.1.1.15). Catalysed by prolyl-tRNA synthetase: CP162_04650.
L-Serine => L-Seryl-tRNA(Ser). ATP + L-Serine + tRNA(Ser) <=> AMP + Diphosphate + L-Seryl-tRNA(Ser) (R03662, EC 6.1.1.11). Catalysed by seryl-tRNA synthetase: serS (CP162_10190).
L-Threonine => L-Threonyl-tRNA(Thr). ATP + L-Threonine + tRNA(Thr) <=> AMP + Diphosphate + L-Threonyl-tRNA(Thr) (R03663, EC 6.1.1.3). Catalysed by threonyl-tRNA synthetase: CP162_05150.
L-Tryptophan => L-Tryptophanyl-tRNA(Trp). ATP + L-Tryptophan + tRNA(Trp) <=> AMP + Diphosphate + L-Tryptophanyl-tRNA(Trp) (R03664, EC 6.1.1.2). Catalysed by tryptophanyl-tRNA synthetase: trpS (CP162_02530).
L-Valine => L-Valyl-tRNA(Val). ATP + L-Valine + tRNA(Val) <=> AMP + Diphosphate + L-Valyl-tRNA(Val) (R03665, EC 6.1.1.9). Catalysed by valyl-tRNA synthetase: CP162_08125.
L-Aspartate => L-Aspartyl-tRNA(Asp). tRNA(Asp) + L-Aspartate + ATP <=> L-Aspartyl-tRNA(Asp) + Diphosphate + AMP (R05577, EC 6.1.1.12). Catalysed by aspartyl-tRNA synthetase: aspS (CP162_05325).
L-Glutamate => L-Glutamyl-tRNA(Glu). tRNA(Glu) + L-Glutamate + ATP <=> L-Glutamyl-tRNA(Glu) + Diphosphate + AMP (R05578, EC 6.1.1.17). Catalysed by glutamyl-tRNA synthetase: CP162_00835, CP162_06580.
L-Serine => L-Seryl-tRNA(Sec). ATP + L-Serine + tRNA(Sec) <=> AMP + Diphosphate + L-Seryl-tRNA(Sec) (R08218, EC 6.1.1.11). Catalysed by seryl-tRNA synthetase: serS.

Other genes on the map:
CP162_00060: tRNA-Ile [K14227]
CP162_00065: tRNA-Ala [K14218]
CP162_00080: tRNA-Ala [K14218]
CP162_00260: tRNA-Leu [K14228]
CP162_00695: tRNA-Ser [K14233]
CP162_00740: tRNA-Ser [K14233]
CP162_00745: tRNA-Arg [K14219]
CP162_00780: tRNA-Arg [K14219]
CP162_00820: tRNA-Ser [K14233]
CP162_00860: tRNA-Ser [K14233]
CP162_01115: tRNA-Pro [K14232]
CP162_01275: tRNA-Thr [K14234]
CP162_01655: tRNA-Tyr [K14236]
CP162_01660: tRNA-Thr [K14234]
CP162_01665: tRNA-Met [K14230]
CP162_01670: tRNA-Trp [K14235]
CP162_02970: tRNA-Met [K14230]
CP162_03185: tRNA-Arg [K14219]
CP162_03660: tRNA-Leu [K14228]
CP162_05105: tRNA-Gly [K14225]
CP162_05110: tRNA-Val [K14237]
CP162_05115: tRNA-Cys [K14222]
CP162_05120: tRNA-Gly [K14225]
CP162_05125: tRNA-Val [K14237]
CP162_05775: tRNA-Leu [K14228]
CP162_06120: tRNA-Pro [K14232]
CP162_06440: tRNA-Leu [K14228]
CP162_06555: tRNA-Glu [K14224]
CP162_06565: tRNA-Glu [K14224]
CP162_06570: tRNA-Gln [K14223]
CP162_06960: tRNA-Arg [K14219]
CP162_07650: tRNA-Val [K14237]
CP162_07695: tRNA-Ile [K14230]
CP162_07700: tRNA-Asn [K14220]
CP162_08165: tRNA-Pro [K14232]
CP162_08170: tRNA-Gly [K14225]
CP162_08305: tRNA-Arg [K14219]
CP162_08330: tRNA-His [K14226]
CP162_08345: tRNA-Lys [K14229]
CP162_08435: tRNA-Leu [K14228]
CP162_08700: tRNA-Ala [K14218]
CP162_08795: tRNA-Phe [K14231]
CP162_08800: tRNA-Asp [K14221]
CP162_08810: tRNA-Asp [K14221]
CP162_08815: tRNA-Glu [K14224]
CP162_08820: tRNA-Lys [K14229]
CP162_09065: tRNA-Thr [K14234]
CP162_09975: tRNA-Gly [K14225]

Compounds on the reference map, across all species:
L-Glutamate; Glycine; L-Alanine; L-Lysine; L-Aspartate; L-Arginine; L-Glutamine; L-Serine; L-Methionine; L-Tryptophan; L-Phenylalanine; L-Tyrosine; L-Cysteine; Tetrahydrofolate; L-Leucine; L-Histidine; L-Proline; L-Asparagine; L-Valine; L-Threonine; 10-Formyltetrahydrofolate; L-Isoleucine; L-Alanyl-tRNA; O-Phospho-L-serine; L-Lysyl-tRNA; L-Leucyl-tRNA; L-Arginyl-tRNA(Arg); Glutaminyl-tRNA; Glycyl-tRNA(Gly); L-Methionyl-tRNA; L-Seryl-tRNA(Ser); L-Valyl-tRNA(Val); L-Prolyl-tRNA(Pro); L-Tyrosyl-tRNA(Tyr); L-Aspartyl-tRNA(Asp); L-Glutamyl-tRNA(Glu); L-Histidyl-tRNA(His); L-Threonyl-tRNA(Thr); L-Cysteinyl-tRNA(Cys); L-Isoleucyl-tRNA(Ile); N-Formylmethionyl-tRNA; L-Asparaginyl-tRNA(Asn); L-Phenylalanyl-tRNA(Phe); L-Tryptophanyl-tRNA(Trp); L-Glutamyl-tRNA(Gln); L-Aspartyl-tRNA(Asn); L-Seryl-tRNA(Sec); L-Selenocysteinyl-tRNA(Sec); L-Pyrrolysine; O-Phosphoseryl-tRNA(Sec); O-Phosphoseryl-tRNA(Cys); L-Pyrrolysyl-tRNA(Pyl)

Related pathways:
Alanine, aspartate and glutamate metabolism; Glycine, serine and threonine metabolism; Cysteine and methionine metabolism; Valine, leucine and isoleucine biosynthesis; Lysine biosynthesis; Arginine and proline metabolism; Histidine metabolism; Tryptophan metabolism; Phenylalanine, tyrosine and tryptophan biosynthesis
